Path2Models BMID000000141836: Ethylbenzene degradation
Organism: Bacillus subtilis (strain 168)
1 reaction and 1 gene.
The model assigns no subsystems; reactions are grouped by the KEGG pathway of their KEGG reaction, so a group may be only a fragment of its pathway. Arrows are two-way because the pipeline did not curate directions.

reaction | equation | compartment | EC | gene rule | PMID
MNXR59866_i: R05506 | CoA + 3-oxo-3-phenylpropionyl-CoA ⇌ acetyl-CoA(4-) + benzoyl-CoA | intracellular | 2.3.1.-, 2.3.1.16 | fadA [BSU32830] | -